One subsystem of Bproducta.tcds.top4.gramPosN.cim8.manual (NoraBeier/cAAMsGEMs_of_SIHUMIx), a genome-scale metabolic model of an organism or community that the file does not name: 5 reactions and 11 genes.
The model file names no subsystems; reactions are grouped by the subsystem or pathway that their identifiers have in BiGG, VMH, KEGG or MetaCyc, so a group may be only a fragment of its pathway.

1. GABA transport via ABC system  periplasm
   4-Aminobutanoate [periplasm] + ATP [cytosol] + H2O [cytosol] => 4-Aminobutanoate [cytosol] + ADP [cytosol] + H+ [cytosol] + Phosphate [cytosol]
   Genes: lcl_CP039126_1_prot_QMW78680_1_2838

2. L Alaninylglutamate  LalaLglu  transport via ABC system  periplasm
   L-alanine-L-glutamate [periplasm] + ATP [cytosol] + H2O [cytosol] => L-alanine-L-glutamate [cytosol] + ADP [cytosol] + H+ [cytosol] + Phosphate [cytosol]
   Genes: lcl_CP039126_1_prot_QMW79106_1_3307 and lcl_CP039126_1_prot_QMW79107_1_3308 and lcl_CP039126_1_prot_QMW79729_1_3981

3. Choline sulfate ABC transporter
   ATP [cytosol] + Choline sulfate [periplasm] + H2O [cytosol] => ADP [cytosol] + Choline sulfate [cytosol] + H+ [cytosol] + Phosphate [cytosol]
   Genes: lcl_CP039126_1_prot_QMW77035_1_1020

4. Dimethyl sulfone transport via ABC system  periplasm
   ATP [cytosol] + Dimethyl sulfone [periplasm] + H2O [cytosol] => ADP [cytosol] + Dimethyl sulfone [cytosol] + H+ [cytosol] + Phosphate [cytosol]
   Genes: lcl_CP039126_1_prot_QMW76295_1_213

5. Urea transport via ABC system (periplasm)
   ATP [cytosol] + H2O [cytosol] + Urea [periplasm] => ADP [cytosol] + H+ [cytosol] + Phosphate [cytosol] + Urea [cytosol]
   Genes: (lcl_CP039126_1_prot_QMW76540_1_482 and lcl_CP039126_1_prot_QMW76541_1_483 and lcl_CP039126_1_prot_QMW76543_1_486 and lcl_CP039126_1_prot_QMW81278_1_484) or (lcl_CP039126_1_prot_QMW76541_1_483 and lcl_CP039126_1_prot_QMW76542_1_485 and lcl_CP039126_1_prot_QMW76543_1_486 and lcl_CP039126_1_prot_QMW81278_1_484)

Genes: lcl_CP039126_1_prot_QMW78680_1_2838, lcl_CP039126_1_prot_QMW79106_1_3307, lcl_CP039126_1_prot_QMW79107_1_3308, lcl_CP039126_1_prot_QMW79729_1_3981, lcl_CP039126_1_prot_QMW77035_1_1020, lcl_CP039126_1_prot_QMW76295_1_213, lcl_CP039126_1_prot_QMW76540_1_482, lcl_CP039126_1_prot_QMW76541_1_483, lcl_CP039126_1_prot_QMW76543_1_486, lcl_CP039126_1_prot_QMW81278_1_484, lcl_CP039126_1_prot_QMW76542_1_485

Subsystem: Transport, ABC system